Biosynthesis of amino acids - Bifidobacterium catenulatum subsp. puerorum PV20-2
KEGG pathway bka01230
Organism: Bifidobacterium catenulatum subsp. puerorum PV20-2 (Prokaryotes > Bacteria > Actinomycetota > Bifidobacterium)
Projected from a reference pathway through KEGG orthologs, so not all of it need apply to this organism.
Only part of this genome's gene assignments is listed here.
Class: Pathway map

## Glycolysis, core module involving three-carbon compounds (module M00002, complete in this genome)
1) Glycerone phosphate <=> D-Glyceraldehyde 3-phosphate. D-Glyceraldehyde 3-phosphate <=> Glycerone phosphate (R01015, EC 5.3.1.1). Catalysed by triosephosphate isomerase (TIM): AH68_05650.
2) D-Glyceraldehyde 3-phosphate <=> 3-Phospho-D-glyceroyl phosphate. Reaction R01061 or R01063.
3) 3-Phospho-D-glyceroyl phosphate <=> 3-Phospho-D-glycerate. ATP + 3-Phospho-D-glycerate <=> ADP + 3-Phospho-D-glyceroyl phosphate (R01512, EC 2.7.2.3). Catalysed by phosphoglycerate kinase: pgk (AH68_05645).
4) 3-Phospho-D-glycerate <=> 2-Phospho-D-glycerate. Reaction R01518.
5) 2-Phospho-D-glycerate <=> Phosphoenolpyruvate. 2-Phospho-D-glycerate <=> Phosphoenolpyruvate + H2O (R00658, EC 4.2.1.11). Catalysed by enolase 1/2/3: eno (AH68_03865).
6) Phosphoenolpyruvate => Pyruvate. ATP + Pyruvate <=> ADP + Phosphoenolpyruvate (R00200, EC 2.7.1.40). Catalysed by pyruvate kinase: AH68_04055.

## Citrate cycle, first carbon oxidation, oxaloacetate => 2-oxoglutarate (module M00010, complete in this genome)
1) Oxaloacetate + Acetyl-CoA => Citrate. Reaction R00351.
2) Citrate => Isocitrate. Citrate <=> cis-Aconitate + H2O (R01325, EC 4.2.1.3). Catalysed by aconitate hydratase A / 2-methylisocitrate dehydratase: acnA (AH68_07160). Then: Isocitrate <=> cis-Aconitate + H2O (R01900, EC 4.2.1.3). Catalysed by aconitate hydratase A / 2-methylisocitrate dehydratase: acnA. Alternatively: Citrate <=> Isocitrate (R01324, EC 4.2.1.3). Catalysed by aconitate hydratase A / 2-methylisocitrate dehydratase: acnA.
3) Isocitrate => 2-Oxoglutarate. Isocitrate + NADP+ <=> Oxalosuccinate + NADPH + H+ (R01899, EC 1.1.1.42). Catalysed by isocitrate dehydrogenase: AH68_05285. Then: Oxalosuccinate <=> 2-Oxoglutarate + CO2 (R00268, EC 1.1.1.42). Catalysed by isocitrate dehydrogenase: AH68_05285. Alternatively: Isocitrate + NADP+ <=> 2-Oxoglutarate + CO2 + NADPH + H+ (R00267, EC 1.1.1.42). Catalysed by isocitrate dehydrogenase: AH68_05285.

## Threonine biosynthesis, aspartate => homoserine => threonine (module M00018, partly present)
1) L-Aspartate => 4-Phospho-L-aspartate. Reaction R00480.
2) 4-Phospho-L-aspartate => L-Aspartate 4-semialdehyde. L-Aspartate 4-semialdehyde + Orthophosphate + NADP+ <=> 4-Phospho-L-aspartate + NADPH + H+ (R02291, EC 1.2.1.11). Catalysed by aspartate-semialdehyde dehydrogenase: AH68_00815.
3) L-Aspartate 4-semialdehyde => L-Homoserine. Reaction R01773 or R01775.
4) L-Homoserine => O-Phospho-L-homoserine. ATP + L-Homoserine <=> ADP + O-Phospho-L-homoserine (R01771, EC 2.7.1.39). Catalysed by homoserine kinase: AH68_08880.
5) O-Phospho-L-homoserine => L-Threonine. O-Phospho-L-homoserine + H2O <=> L-Threonine + Orthophosphate (R01466, EC 4.2.3.1). Catalysed by threonine synthase: AH68_06120.

## Arginine biosynthesis, ornithine => arginine (module M00844, partly present)
1) Carbamoyl phosphate + L-Ornithine => L-Citrulline. Reaction R01398.
2) L-Citrulline + L-Aspartate => N-(L-Arginino)succinate. ATP + L-Citrulline + L-Aspartate <=> AMP + Diphosphate + N-(L-Arginino)succinate (R01954, EC 6.3.4.5). Catalysed by argininosuccinate synthase: AH68_06320.
3) N-(L-Arginino)succinate => L-Arginine + Fumarate. N-(L-Arginino)succinate <=> Fumarate + L-Arginine (R01086, EC 4.3.2.1). Catalysed by argininosuccinate lyase: AH68_06315.

## Further reactions
* (R)-2,3-Dihydroxy-3-methylbutanoate => 3-Methyl-2-oxobutanoic acid. (R)-2,3-Dihydroxy-3-methylbutanoate <=> 3-Methyl-2-oxobutanoic acid + H2O (R04441, EC 4.2.1.9). Catalysed by dihydroxy-acid dehydratase: AH68_03125.
* 3-Methyl-2-oxobutanoic acid <=> L-Valine. L-Valine + 2-Oxoglutarate <=> 3-Methyl-2-oxobutanoic acid + L-Glutamate (R01214, EC 2.6.1.42). Catalysed by branched-chain amino acid aminotransferase: AH68_04470.
* (R)-2,3-Dihydroxy-3-methylpentanoate => (S)-3-Methyl-2-oxopentanoic acid. (R)-2,3-Dihydroxy-3-methylpentanoate <=> (S)-3-Methyl-2-oxopentanoic acid + H2O (R05070, EC 4.2.1.9). Catalysed by dihydroxy-acid dehydratase: AH68_03125.
* (S)-3-Methyl-2-oxopentanoic acid <=> L-Isoleucine. L-Isoleucine + 2-Oxoglutarate <=> (S)-3-Methyl-2-oxopentanoic acid + L-Glutamate (R02199, EC 2.6.1.42). Catalysed by branched-chain amino acid aminotransferase: AH68_04470.
* meso-2,6-Diaminoheptanedioate => L-Lysine. meso-2,6-Diaminoheptanedioate <=> L-Lysine + CO2 (R00451, EC 4.1.1.20). Catalysed by diaminopimelate decarboxylase: AH68_08890.
* 2,3,4,5-Tetrahydrodipicolinate => N-Succinyl-2-L-amino-6-oxoheptanedioate. Succinyl-CoA + 2,3,4,5-Tetrahydrodipicolinate + H2O <=> CoA + N-Succinyl-2-L-amino-6-oxoheptanedioate (R04365, EC 2.3.1.117). Catalysed by 2,3,4,5-tetrahydropyridine-2,6-dicarboxylate N-succinyltransferase: AH68_02545.
* O-Succinyl-L-homoserine => L-Cystathionine. O-Succinyl-L-homoserine + L-Cysteine <=> L-Cystathionine + Succinate (R03260, EC 2.5.1.48). Catalysed by cystathionine gamma-synthase: AH68_02695.
* N-Acetyl-L-glutamate => N-Acetyl-L-glutamate 5-phosphate. ATP + N-Acetyl-L-glutamate <=> ADP + N-Acetyl-L-glutamate 5-phosphate (R02649, EC 2.7.2.8). Catalysed by acetylglutamate kinase: AH68_06340.
* 2-Dehydro-3-deoxy-D-arabino-heptonate 7-phosphate => 3-Dehydroquinate. 2-Dehydro-3-deoxy-D-arabino-heptonate 7-phosphate <=> 3-Dehydroquinate + Orthophosphate (R03083, EC 4.2.3.4). Catalysed by shikimate kinase / 3-dehydroquinate synthase: AH68_04255.
* Shikimate => Shikimate 3-phosphate. ATP + Shikimate <=> ADP + Shikimate 3-phosphate (R02412, EC 2.7.1.71). Catalysed by shikimate kinase / 3-dehydroquinate synthase: AH68_04255.
* S-Adenosyl-L-homocysteine => S-Ribosyl-L-homocysteine. S-Adenosyl-L-homocysteine + H2O <=> S-Ribosyl-L-homocysteine + Adenine (R00194, EC 3.2.2.9). Catalysed by adenosylhomocysteine nucleosidase: AH68_01560.
* D-Erythrose 4-phosphate + D-Fructose 6-phosphate <=> Sedoheptulose 7-phosphate + D-Glyceraldehyde 3-phosphate. Sedoheptulose 7-phosphate + D-Glyceraldehyde 3-phosphate <=> D-Erythrose 4-phosphate + D-Fructose 6-phosphate (R08575, EC 2.2.1.2). Catalysed by transaldolase: AH68_05760.
* D-Ribulose 5-phosphate <=> D-Ribose 5-phosphate. D-Ribose 5-phosphate <=> D-Ribulose 5-phosphate (R01056, EC 5.3.1.6). Catalysed by ribose 5-phosphate isomerase A: AH68_02030.
* Phenylpyruvate => L-Phenylalanine. L-Phenylalanine + 2-Oxoglutarate <=> Phenylpyruvate + L-Glutamate (R00694, EC 2.6.1.1, 2.6.1.9). Catalysed by aspartate aminotransferase: AH68_01410; histidinol-phosphate aminotransferase: AH68_07560; aspartate aminotransferase: AH68_01130.
* 3-(4-Hydroxyphenyl)pyruvate => L-Tyrosine. L-Tyrosine + 2-Oxoglutarate <=> 3-(4-Hydroxyphenyl)pyruvate + L-Glutamate (R00734, EC 2.6.1.1, 2.6.1.9). Catalysed by aspartate aminotransferase: AH68_01410; histidinol-phosphate aminotransferase: AH68_07560; aspartate aminotransferase: AH68_01130.
* 1-(5-Phospho-D-ribosyl)-ATP => Phosphoribosyl-AMP. 1-(5-Phospho-D-ribosyl)-ATP + H2O <=> Phosphoribosyl-AMP + Diphosphate (R04035, EC 3.6.1.31). Catalysed by phosphoribosyl-ATP pyrophosphohydrolase: hisE (AH68_06005).
* Phosphoribosyl-AMP => 5-(5-Phospho-D-ribosylaminoformimino)-1-(5-phosphoribosyl)-imidazole-4-carboxamide. Phosphoribosyl-AMP + H2O <=> 5-(5-Phospho-D-ribosylaminoformimino)-1-(5-phosphoribosyl)-imidazole-4-carboxamide (R04037, EC 3.5.4.19). Catalysed by phosphoribosyl-AMP cyclohydrolase: AH68_06035.
* D-erythro-1-(Imidazol-4-yl)glycerol 3-phosphate => 3-(Imidazol-4-yl)-2-oxopropyl phosphate. D-erythro-1-(Imidazol-4-yl)glycerol 3-phosphate <=> 3-(Imidazol-4-yl)-2-oxopropyl phosphate + H2O (R03457, EC 4.2.1.19). Catalysed by imidazoleglycerol-phosphate dehydratase: AH68_07555.
* 3-(Imidazol-4-yl)-2-oxopropyl phosphate => L-Histidinol phosphate. L-Histidinol phosphate + 2-Oxoglutarate <=> 3-(Imidazol-4-yl)-2-oxopropyl phosphate + L-Glutamate (R03243, EC 2.6.1.9). Catalysed by histidinol-phosphate aminotransferase: AH68_07560.
* L-Aspartate <=> Oxaloacetate. L-Aspartate + 2-Oxoglutarate <=> Oxaloacetate + L-Glutamate (R00355, EC 2.6.1.1). Catalysed by aspartate aminotransferase: AH68_01410; aspartate aminotransferase: AH68_01130.
* L-Glutamate => L-Glutamine. ATP + L-Glutamate + Ammonia <=> ADP + Orthophosphate + L-Glutamine (R00253, EC 6.3.1.2). Catalysed by glutamine synthetase: AH68_06400, AH68_07535.
* L-Glutamine => L-Glutamate. 2 L-Glutamate + NADP+ <=> L-Glutamine + 2-Oxoglutarate + NADPH + H+ (R00114, EC 1.4.1.13). Catalysed by glutamate synthase (NADPH) large chain: AH68_04515; glutamate synthase (NADPH) small chain: gltD (AH68_04520).
* 2-Oxoglutarate <=> L-Glutamate. L-Alanine + 2-Oxoglutarate <=> Pyruvate + L-Glutamate (R00258, EC 2.6.1.2). Catalysed by alanine-synthesizing transaminase: AH68_05665, AH68_06470.
* L-Leucine <=> 4-Methyl-2-oxopentanoate. L-Leucine + 2-Oxoglutarate <=> 4-Methyl-2-oxopentanoate + L-Glutamate (R01090, EC 2.6.1.42). Catalysed by branched-chain amino acid aminotransferase: AH68_04470.

## Modules complete in this genome
* Valine/isoleucine biosynthesis, pyruvate => valine / 2-oxobutanoate => isoleucine (M00019)
* Ornithine biosynthesis, glutamate => ornithine (M00028)
* Citrate cycle, first carbon oxidation, oxaloacetate => 2-oxoglutarate (M00010)
* Glycolysis, core module involving three-carbon compounds (M00002)
* Pentose phosphate pathway, non-oxidative phase, fructose-6P => ribose-5P (M00007)
* Lysine biosynthesis, succinyl-DAP pathway, aspartate => lysine (M00016)
* Isoleucine biosynthesis, threonine => 2-oxobutanoate => isoleucine (M00570)
